One subsystem of GCF_001423465 (apachecolab/GEM-Generation-Pipeline), a genome-scale metabolic model of an organism or community that the file does not name: 6 reactions and 6 genes.
The model file names no subsystems; reactions are grouped by the subsystem or pathway that their identifiers have in BiGG, VMH, KEGG or MetaCyc, so a group may be only a fragment of its pathway.

1. Anthranilate synthase 2, EC 4.1.3.27
   Chorismate + Ammonium → Anthranilate + H2O + H+ + Pyruvate  (cytosol)
   Genes: WP_049862397.1 and WP_049862398.1

2. Prephenate transaminase
   L-Glutamate + H+ + Prephenate ⇌ L-Arogenate + 2-Oxoglutarate  (cytosol)
   Genes: WP_056843320.1

3. L-Arogenate hydro-lyase, EC 4.2.1.51, 4.2.1.91
   L-Arogenate → CO2 + H2O + L-Phenylalanine  (cytosol)
   Genes: WP_056843196.1

4. Phenylalanine racemase
   L-Phenylalanine ⇌ D-phenylalanine + 2 H+  (cytosol)

5. Quinate dehydrogenase  pyrroloquinoline quinone, EC 1.1.5.8, 1.1.99.25
   Pyrroloquinoline-quinone + Quinate ⇌ 3-Dehydroquinate + Reduced pyrroloquinoline-quinone  (cytosol)
   Genes: WP_056843637.1

6. Quinate dehydrogenase  NADP
   NADP+ + Quinate ⇌ 3-Dehydroquinate + H+ + NADPH  (cytosol)
   Genes: WP_056844053.1

Genes: WP_049862397.1, WP_049862398.1, WP_056843320.1, WP_056843196.1, WP_056843637.1, WP_056844053.1

Subsystem: Phenylalanine, tyrosine and tryptophan biosynthesis